One subsystem of Path2Models BMID000000142815, a genome-scale metabolic model of Helicobacter pylori Rif1: 9 reactions and 6 genes.
The model assigns no subsystems; reactions are grouped by the KEGG pathway of their KEGG reaction, so a group may be only a fragment of its pathway. Arrows are two-way because the pipeline did not curate directions.

- H(+) + ATP + flavin mononucleotide <-> diphosphate(3-) + FAD in the intracellular. ATP:FMN adenylyltransferase (EC 2.7.7.2), encoded by C695_05620.
- 3 H2O + GTP <-> 2 H(+) + diphosphate(3-) + formate + 2,5-diamino-4-hydroxy-6-(5-phosphonatoribosylamino)pyrimidine(3-) in the intracellular. GTP 7,8-8,9-dihydrolase (diphosphate-forming) (EC 3.5.4.25), encoded by C695_04115 or C695_04125.
- H(+) + H2O + 2,5-diamino-4-hydroxy-6-(5-phosphonatoribosylamino)pyrimidine(3-) <-> NH4(+) + 5-amino-6-(5-phospho-D-ribosylamino)uracil in the intracellular. 2,5-Diamino-6-hydroxy-4-(5-phosphoribosylamino)-pyrimidine 2-aminohydrolase (EC 3.5.4.26), encoded by C695_07815.
- H(+) + 5-amino-6-(5-phospho-D-ribosylamino)uracil + NADPH <-> 5-amino-6-(5-phospho-D-ribitylamino)uracil + NADP(+) in the intracellular. 5-amino-6-(5-phosphoribitylamino)uracil:NADP+ 1'-oxidoreductase (EC 1.1.1.193), encoded by C695_07815.
- H(+) + 1-deoxy-L-glycero-tetrulose 4-phosphate + formate <-> D-ribulose 5-phosphate(2-) in the intracellular. D-ribulose 5-phosphate formate-lyase (L-3,4-dihydroxybutan-2-one 4-phosphate-forming) (EC 4.1.99.12), encoded by C695_04125.
- H(+) + flavin mononucleotide + ADP <-> riboflavin + ATP in the intracellular. ATP:riboflavin 5'-phosphotransferase (EC 2.7.1.26), encoded by C695_05620.
- H(+) + riboflavin + 5-amino-6-(D-ribitylamino)uracil <-> H(+) + 2 6,7-dimethyl-8-(1-D-ribityl)lumazine in the intracellular. 6,7-Dimethyl-8-(1-D-ribityl)lumazine:6,7-dimethyl-8-(1-D-ribityl)lumazine 2,3-butanediyltransferase (EC 2.5.1.9), encoded by C695_08170.
- H(+) + 6,7-dimethyl-8-(1-D-ribityl)lumazine + 2 H2O + phosphate <-> H(+) + 1-deoxy-L-glycero-tetrulose 4-phosphate + 5-amino-6-(D-ribitylamino)uracil in the intracellular. 5-amino-6-(D-ribitylamino)uracil butanedionetransferase (EC 2.5.1.78, 2.5.1.9), encoded by C695_00010.
- H(+) + CDP + flavin mononucleotide <-> riboflavin + CTP(3-) in the intracellular. CTP:riboflavin 5'-phosphotransferase (EC 2.7.1.161), encoded by C695_05620.

Genes: C695_04125, C695_05620, C695_04115, C695_07815, C695_00010, C695_08170

Subsystem: Riboflavin metabolism